Pathway: Biosynthesis of nucleotide sugars - Paramixta manurensis
KEGG pathway pmak01250
Organism: Paramixta manurensis (Prokaryotes > Bacteria > Enterobacteria > Paramixta)
The steps and any description are KEGG's general ones. This genome's genes are matched to them by orthology.
Class: Pathway map

UDP-MurNAc biosynthesis, Fru-6P => UDP-MurNAc (module M00995, complete in this genome):
1. D-Fructose 6-phosphate => D-Glucosamine 6-phosphate. L-Glutamine + D-Fructose 6-phosphate <=> L-Glutamate + D-Glucosamine 6-phosphate (R00768, EC 2.6.1.16). Catalysed by glutamine---fructose-6-phosphate transaminase (isomerizing): PMPD1_4316.
2. D-Glucosamine 6-phosphate => alpha-D-Glucosamine 1-phosphate. alpha-D-Glucosamine 1-phosphate <=> D-Glucosamine 6-phosphate (R02060, EC 5.4.2.10). Catalysed by phosphoglucosamine mutase: PMPD1_0513.
3. alpha-D-Glucosamine 1-phosphate => N-Acetyl-alpha-D-glucosamine 1-phosphate. Acetyl-CoA + alpha-D-Glucosamine 1-phosphate <=> CoA + N-Acetyl-alpha-D-glucosamine 1-phosphate (R05332, EC 2.3.1.157). Catalysed by bifunctional UDP-N-acetylglucosamine pyrophosphorylase / glucosamine-1-phosphate N-acetyltransferase: PMPD1_4315.
4. N-Acetyl-alpha-D-glucosamine 1-phosphate => UDP-N-acetyl-alpha-D-glucosamine. UTP + N-Acetyl-alpha-D-glucosamine 1-phosphate <=> Diphosphate + UDP-N-acetyl-alpha-D-glucosamine (R00416, EC 2.7.7.23). Catalysed by bifunctional UDP-N-acetylglucosamine pyrophosphorylase / glucosamine-1-phosphate N-acetyltransferase: PMPD1_4315.
5. UDP-N-acetyl-alpha-D-glucosamine => UDP-N-acetyl-3-(1-carboxyvinyl)-D-glucosamine. Phosphoenolpyruvate + UDP-N-acetyl-alpha-D-glucosamine <=> UDP-N-acetyl-3-(1-carboxyvinyl)-D-glucosamine + Orthophosphate (R00660, EC 2.5.1.7). Catalysed by UDP-N-acetylglucosamine 1-carboxyvinyltransferase: PMPD1_0497.
6. UDP-N-acetyl-3-(1-carboxyvinyl)-D-glucosamine => UDP-N-acetylmuramate. UDP-N-acetylmuramate + NAD+ <=> UDP-N-acetyl-3-(1-carboxyvinyl)-D-glucosamine + NADH + H+ (R03191, EC 1.3.1.98). Catalysed by UDP-N-acetylmuramate dehydrogenase: PMPD1_4085. Alternatively: UDP-N-acetylmuramate + NADP+ <=> UDP-N-acetyl-3-(1-carboxyvinyl)-D-glucosamine + NADPH + H+ (R03192, EC 1.3.1.98). Catalysed by UDP-N-acetylmuramate dehydrogenase: PMPD1_4085.

ADP-LDmanHep biosynthesis, sedoheptulose-7P => ADP-LDmanHep (module M00064, complete in this genome):
1. Sedoheptulose 7-phosphate <=> D-glycero-beta-D-manno-Heptose 7-phosphate (R05645, EC 5.3.1.28). Catalysed by D-sedoheptulose 7-phosphate isomerase: PMPD1_1007.
2. D-glycero-beta-D-manno-Heptose 7-phosphate => D-glycero-beta-D-manno-Heptose 1,7-bisphosphate. ATP + D-glycero-beta-D-manno-Heptose 7-phosphate <=> ADP + D-glycero-beta-D-manno-Heptose 1,7-bisphosphate (R05646, EC 2.7.1.167). Catalysed by D-beta-D-heptose 7-phosphate kinase / D-beta-D-heptose 1-phosphate adenosyltransferase: PMPD1_3808.
3. D-glycero-beta-D-manno-Heptose 1,7-bisphosphate => D-glycero-beta-D-manno-Heptose 1-phosphate. D-glycero-beta-D-manno-Heptose 1,7-bisphosphate + H2O <=> D-glycero-beta-D-manno-Heptose 1-phosphate + Orthophosphate (R05647, EC 3.1.3.82). Catalysed by D-glycero-D-manno-heptose 1,7-bisphosphate phosphatase: PMPD1_0977.
4. D-glycero-beta-D-manno-Heptose 1-phosphate => ADP-D-glycero-beta-D-manno-heptose. ATP + D-glycero-beta-D-manno-Heptose 1-phosphate <=> Diphosphate + ADP-D-glycero-beta-D-manno-heptose (R05644, EC 2.7.7.70). Catalysed by D-beta-D-heptose 7-phosphate kinase / D-beta-D-heptose 1-phosphate adenosyltransferase: PMPD1_3808.
5. ADP-D-glycero-beta-D-manno-heptose <=> ADP-L-glycero-beta-D-manno-heptose (R05176, EC 5.1.3.20). Catalysed by ADP-L-glycero-D-manno-heptose 6-epimerase: PMPD1_4144.

CMP-KDO biosynthesis, ribulose-5P => CMP-KDO (module M00063, complete in this genome):
1. D-Ribulose 5-phosphate => D-Arabinose 5-phosphate. D-Arabinose 5-phosphate <=> D-Ribulose 5-phosphate (R01530, EC 5.3.1.13). Catalysed by arabinose-5-phosphate isomerase: PMPD1_0489.
2. D-Arabinose 5-phosphate => 3-Deoxy-D-manno-octulosonate 8-phosphate. 3-Deoxy-D-manno-octulosonate 8-phosphate + Orthophosphate <=> Phosphoenolpyruvate + D-Arabinose 5-phosphate + H2O (R03254, EC 2.5.1.55). Catalysed by 2-dehydro-3-deoxyphosphooctonate aldolase (KDO 8-P synthase): PMPD1_2013.
3. 3-Deoxy-D-manno-octulosonate 8-phosphate => 3-Deoxy-D-manno-octulosonate. 3-Deoxy-D-manno-octulosonate 8-phosphate + H2O <=> 3-Deoxy-D-manno-octulosonate + Orthophosphate (R03350, EC 3.1.3.45). Catalysed by 3-deoxy-D-manno-octulosonate 8-phosphate phosphatase (KDO 8-P phosphatase): PMPD1_0488.
4. 3-Deoxy-D-manno-octulosonate => CMP-3-deoxy-D-manno-octulosonate. CTP + 3-Deoxy-D-manno-octulosonate <=> Diphosphate + CMP-3-deoxy-D-manno-octulosonate (R03351, EC 2.7.7.38). Catalysed by 3-deoxy-manno-octulosonate cytidylyltransferase (CMP-KDO synthetase): PMPD1_1663.

dTDP-D-Fuc4NAc biosynthesis, Glc-1P => dTDP-D-Fuc4NAc (module M01025, complete in this genome):
1. D-Glucose 1-phosphate => dTDP-glucose. dTTP + D-Glucose 1-phosphate <=> Diphosphate + dTDP-glucose (R02328, EC 2.7.7.24). Catalysed by glucose-1-phosphate thymidylyltransferase: PMPD1_4264.
2. dTDP-glucose => dTDP-4-oxo-6-deoxy-D-glucose. dTDP-glucose <=> dTDP-4-oxo-6-deoxy-D-glucose + H2O (R06513, EC 4.2.1.46). Catalysed by dTDP-glucose 4,6-dehydratase: PMPD1_4265.
3. dTDP-4-oxo-6-deoxy-D-glucose => dTDP-4-amino-4,6-dideoxy-D-galactose. dTDP-4-amino-4,6-dideoxy-D-galactose + 2-Oxoglutarate <=> dTDP-4-oxo-6-deoxy-D-glucose + L-Glutamate (R04438, EC 2.6.1.59). Catalysed by dTDP-4-amino-4,6-dideoxygalactose transaminase: PMPD1_4262.
4. dTDP-4-amino-4,6-dideoxy-D-galactose => dTDP-4-acetamido-4,6-dideoxy-alpha-D-galactose. Acetyl-CoA + dTDP-4-amino-4,6-dideoxy-D-galactose <=> CoA + dTDP-4-acetamido-4,6-dideoxy-alpha-D-galactose (R10142, EC 2.3.1.210). Catalysed by dTDP-4-amino-4,6-dideoxy-D-galactose acyltransferase: PMPD1_4263.

UDP-Glc biosynthesis, Glc => UDP-Glc (module M00549, complete in this genome):
1. alpha-D-Glucose => alpha-D-Glucose 6-phosphate. ATP + alpha-D-Glucose <=> ADP + alpha-D-Glucose 6-phosphate (R01786, EC 2.7.1.2). Catalysed by glucokinase: PMPD1_3173.
2. alpha-D-Glucose 6-phosphate => D-Glucose 1-phosphate. D-Glucose 1-phosphate <=> alpha-D-Glucose 6-phosphate (R00959, EC 5.4.2.2). Catalysed by phosphoglucomutase: PMPD1_1435.
3. D-Glucose 1-phosphate => UDP-glucose. UTP + D-Glucose 1-phosphate <=> Diphosphate + UDP-glucose (R00289, EC 2.7.7.9). Catalysed by UTP--glucose-1-phosphate uridylyltransferase: PMPD1_2375, PMPD1_2840.

CMP-Neu5Ac biosynthesis, bacteria, UDP-GlcNAc => CMP-Neu5Ac (module M00922, complete in this genome):
1. UDP-N-acetyl-alpha-D-glucosamine => N-Acetyl-D-mannosamine. UDP-N-acetyl-alpha-D-glucosamine + H2O <=> N-Acetyl-D-mannosamine + UDP (R00414, EC 3.2.1.183). Catalysed by UDP-N-acetylglucosamine 2-epimerase (hydrolysing): PMPD1_2833.
2. N-Acetyl-D-mannosamine => N-Acetylneuraminate. N-Acetylneuraminate + Orthophosphate <=> N-Acetyl-D-mannosamine + Phosphoenolpyruvate + H2O (R01804, EC 2.5.1.56). Catalysed by N-acetylneuraminate synthase: PMPD1_2835.
3. N-Acetylneuraminate <=> CMP-N-acetylneuraminate. CTP + N-Acetylneuraminate <=> Diphosphate + CMP-N-acetylneuraminate (R01117, EC 2.7.7.43). Catalysed by N-acylneuraminate cytidylyltransferase: PMPD1_2834.

GDP-Man biosynthesis, Fru-6P => GDP-Man (module M01000, complete in this genome):
1. D-Fructose 6-phosphate <=> D-Mannose 6-phosphate. D-Mannose 6-phosphate <=> D-Fructose 6-phosphate (R00772, EC 5.3.1.8). Catalysed by mannose-6-phosphate isomerase: PMPD1_2150.
2. D-Mannose 6-phosphate <=> D-Mannose 1-phosphate (R01818, EC 5.4.2.8). Catalysed by phosphomannomutase: PMPD1_2846.
3. D-Mannose 1-phosphate => GDP-mannose. GTP + D-Mannose 1-phosphate <=> Diphosphate + GDP-mannose (R00885, EC 2.7.7.13). Catalysed by mannose-1-phosphate guanylyltransferase: PMPD1_2847.

UDP-Gal biosynthesis, Gal => UDP-Gal (module M00554, complete in this genome):
1. alpha-D-Galactose => alpha-D-Galactose 1-phosphate. ATP + alpha-D-Galactose <=> ADP + alpha-D-Galactose 1-phosphate (R01092, EC 2.7.1.6). Catalysed by galactokinase: PMPD1_1477.
2. alpha-D-Galactose 1-phosphate => UDP-alpha-D-galactose. UDP-glucose + alpha-D-Galactose 1-phosphate <=> D-Glucose 1-phosphate + UDP-alpha-D-galactose (R00955, EC 2.7.7.12). Catalysed by UDPglucose--hexose-1-phosphate uridylyltransferase: PMPD1_1478.

UDP-GlcA/GalA biosynthesis, UDP-Glc => UDP-GlcA => UDP-GalA (module M00999, complete in this genome):
1. UDP-glucose => UDP-glucuronate. UDP-glucose + H2O + 2 NAD+ <=> UDP-glucuronate + 2 NADH + 2 H+ (R00286, EC 1.1.1.22). Catalysed by UDPglucose 6-dehydrogenase: PMPD1_2374.
2. UDP-glucuronate <=> UDP-D-galacturonate (R01385, EC 5.1.3.6). Catalysed by UDP-glucuronate 4-epimerase: PMPD1_2373.

UDP-ManNAcA biosynthesis, UDP-GlcNAc => UDP-ManNAcA (module M01014, complete in this genome):
1. UDP-N-acetyl-alpha-D-glucosamine <=> UDP-N-acetyl-D-mannosamine (R00420, EC 5.1.3.14). Catalysed by UDP-N-acetylglucosamine 2-epimerase (non-hydrolysing): PMPD1_4267.
2. UDP-N-acetyl-D-mannosamine => UDP-N-acetyl-D-mannosaminouronate. UDP-N-acetyl-D-mannosamine + 2 NAD+ + H2O <=> UDP-N-acetyl-D-mannosaminouronate + 2 NADH + 2 H+ (R03317, EC 1.1.1.336). Catalysed by UDP-N-acetyl-D-mannosaminuronic acid dehydrogenase: PMPD1_4266.

GDP-DDmanHep biosynthesis, sedoheptulose-7P => GDP-DDmanHep (module M01028, partly present):
1. Sedoheptulose 7-phosphate <=> D-glycero-alpha-D-manno-Heptose 7-phosphate (R09769, EC 5.3.1.28). Catalysed by D-sedoheptulose 7-phosphate isomerase: PMPD1_1007.
2. D-glycero-alpha-D-manno-Heptose 7-phosphate => D-glycero-alpha-D-manno-Heptose 1,7-bisphosphate. Reaction R09770. No gene is listed for this step.
3. D-glycero-alpha-D-manno-Heptose 1,7-bisphosphate => D-glycero-alpha-D-manno-Heptose 1-phosphate. D-glycero-alpha-D-manno-Heptose 1,7-bisphosphate + H2O <=> D-glycero-alpha-D-manno-Heptose 1-phosphate + Orthophosphate (R09771, EC 3.1.3.83). Catalysed by D-glycero-D-manno-heptose 1,7-bisphosphate phosphatase: PMPD1_0977.
4. D-glycero-alpha-D-manno-Heptose 1-phosphate => GDP-D-glycero-alpha-D-manno-heptose. Reaction R09772. No gene is listed for this step.

Further reactions:
  N-Acetyl-D-mannosamine 6-phosphate => N-Acetylneuraminate 9-phosphate. N-Acetylneuraminate 9-phosphate + Orthophosphate <=> N-Acetyl-D-mannosamine 6-phosphate + Phosphoenolpyruvate + H2O (R04435, EC 2.5.1.56). Catalysed by N-acetylneuraminate synthase: PMPD1_2835.
  1,6-Anhydro-N-acetyl-beta-muramate => N-Acetylmuramic acid 6-phosphate. ATP + 1,6-Anhydro-N-acetyl-beta-muramate + H2O <=> ADP + N-Acetylmuramic acid 6-phosphate (R12755, EC 2.7.1.170). Catalysed by anhydro-N-acetylmuramic acid kinase: PMPD1_2117.
  UDP-glucose <=> UDP-alpha-D-galactose (R00291, EC 5.1.3.2). Catalysed by UDP-glucose 4-epimerase: PMPD1_2839.
  D-Glucose 1-phosphate => ADP-glucose. ATP + D-Glucose 1-phosphate <=> Diphosphate + ADP-glucose (R00948, EC 2.7.7.27). Catalysed by glucose-1-phosphate adenylyltransferase: PMPD1_0295.
  alpha-D-Glucose 6-phosphate <=> D-Fructose 6-phosphate (R13199, EC 5.3.1.9). Catalysed by glucose-6-phosphate isomerase: PMPD1_4034.
  D-Fructose => D-Fructose 6-phosphate. ATP + D-Fructose <=> ADP + D-Fructose 6-phosphate (R00760, EC 2.7.1.4). Catalysed by fructokinase: PMPD1_1163.

Modules complete in this genome:
  CMP-KDO biosynthesis, ribulose-5P => CMP-KDO (M00063)
  ADP-LDmanHep biosynthesis, sedoheptulose-7P => ADP-LDmanHep (M00064)
  UDP-Glc biosynthesis, Glc => UDP-Glc (M00549)
  UDP-Gal biosynthesis, Gal => UDP-Gal (M00554)
  CMP-Neu5Ac biosynthesis, bacteria, UDP-GlcNAc => CMP-Neu5Ac (M00922)
  UDP-GlcNAc biosynthesis, prokaryotes, Fru-6P => UDP-GlcNAc (M00909)
  UDP-MurNAc biosynthesis, Fru-6P => UDP-MurNAc (M00995)
  UDP-GlcA/GalA biosynthesis, UDP-Glc => UDP-GlcA => UDP-GalA (M00999)
  UDP-ManNAcA biosynthesis, UDP-GlcNAc => UDP-ManNAcA (M01014)
  dTDP-D-Fuc4NAc biosynthesis, Glc-1P => dTDP-D-Fuc4NAc (M01025)
  GDP-Man biosynthesis, Fru-6P => GDP-Man (M01000)
